One subsystem of Gut microbiome atlas model msp_1344c, a genome-scale metabolic model of Bacteroides acidifaciens (metagenomic species pangenome msp_1344c): 12 reactions.
The model file names no subsystems; reactions are grouped by the subsystem or pathway that their identifiers have in BiGG, VMH, KEGG or MetaCyc, so a group may be only a fragment of its pathway.

- H2O + CELB → 2 beta-D-Glucose in the cytosol. beta-D-Glucoside glucohydrolase (EC 3.2.1.21), no gene assigned.
- H2O + CELB → 2 D-Glucose in the cytosol. 1,4-beta-D-Glucan glucohydrolase (EC 3.2.1.74, 3.2.1.21), no gene assigned.
- Maltose + Amylotriose ⇌ D-Glucose + Maltotetraose in the cytosol. Amylomaltase (maltotriose) (EC 2.4.1.25), no gene assigned.
- Maltose + Maltotetraose ⇌ D-Glucose + Maltopentaose in the cytosol. Amylomaltase (maltotetraose) (EC 2.4.1.25), no gene assigned.
- Maltose + Maltopentaose ⇌ D-Glucose + Maltohexaose in the cytosol. Amylomaltase (maltopentaose) (EC 2.4.1.25), no gene assigned.
- H2O + Trehalose 6-phosphate → D-Glucose + D-glucose-6-phosphate in the cytosol. alpha,alpha-Trehalose-6-phosphate phosphoglucohydrolase (EC 3.2.1.122, 3.2.1.93), no gene assigned.
- beta-D-Glucose 1-phosphate ⇌ beta-D-Glucose 6-phosphate in the cytosol. beta-D-Glucose 1-phosphate 1,6-phosphomutase (EC 5.4.2.6), no gene assigned.
- Phosphate + H+ + Starch ⇌ Glucose-1-phosphate + Amylose in the cytosol. 1,4-alpha-D-Glucan:orthophosphate alpha-D-glucosyltransferase (EC 2.4.1.1), no gene assigned.
- H2O + Cyclomaltodextrin → Maltodextrin in the cytosol. Cyclomaltodextrin dextrin-hydrolase (decyclizing) (EC 3.2.1.54), no gene assigned.
- H2O + D-Glucoside → D-Glucose + ROH in the cytosol. D-Glucoside glucohydrolase (EC 3.2.1.21), no gene assigned.
- Starch → 4 D-Glucose + Maltose in the cytosol. 1,4-alpha-D-Glucan maltohydrolase (EC 3.2.1.2), no gene assigned.
- H2O + Maltose → 2 D-Glucose in the cytosol. alpha-D-Glucoside glucohydrolase (EC 3.2.1.20), no gene assigned.

Subsystem: Starch and sucrose metabolism